Histidine metabolism in Haliscomenobacter hydrossis (strain ATCC 27775 / DSM 1100 / LMG 10767 / O)
Subsystem of Path2Models BMID000000141125, a genome-scale metabolic model of Haliscomenobacter hydrossis (strain ATCC 27775 / DSM 1100 / LMG 10767 / O). It holds 19 reactions and 35 genes.
The model assigns no subsystems; reactions are grouped by the KEGG pathway of their KEGG reaction, so a group may be only a fragment of its pathway. Arrows are two-way because the pipeline did not curate directions.

reaction | equation | compartment | EC | gene rule | PMID
4-imidazolone-5-propanoate amidohydrolase | H(+) + H2O + 4-Imidazolone-5-propanoate <-> H(+) + N-formimidoyl-L-glutamate(1-) | intracellular | 3.5.2.7 | Halhy_2978 or MetaCyc_GI21_3003_MONOMER | -
N-Formimino-L-glutamate formiminohydrolase | H2O + N-formimidoyl-L-glutamate(1-) <-> formamide + L-glutamate | intracellular | 3.5.3.8 | Halhy_2977 or Halhy_2906 or MetaCyc_GI21_3002_MONOMER | -
5-Formiminotetrahydrofolate:L-glutamate N-formiminotransferase | L-glutamate + 5-formimidoyltetrahydrofolate(2-) <-> N-formimidoyl-L-glutamate(1-) + (6S)-5,6,7,8-tetrahydrofolate | intracellular | 2.1.2.5, 4.3.1.4 | Halhy_2906 or Halhy_2977 or MetaCyc_GI21_2931_MONOMER | -
5-Amino-2-oxopentanoate:2-oxoglutarate aminotransferase | 3-(imidazol-4-yl)-2-oxopropyl phosphate(2-) + L-glutamate <-> L-histidinol phosphate(1-) + 2-oxoglutarate | intracellular | 2.6.1.9 | Halhy_3197 or Halhy_3419 or Halhy_5011 or MetaCyc_GI21_3228_MONOMER or MetaCyc_GI21_3451_MONOMER or MetaCyc_GI21_5058_MONOMER | -
R00270 | H(+) + H2O + 4-oxoglutaramate <-> H(+) + NH4(+) + 2-oxoglutarate | intracellular | - | - | -
L-histidine ammonia-lyase (urocanate-forming) | NH4(+) + trans-urocanate <-> L-histidine zwitterion | intracellular | 4.3.1.3 | Halhy_2980 or MetaCyc_GI21_3005_MONOMER | -
L-histidinal:NAD+ oxidoreductase | H2O + L-histidinal + NAD(+) <-> 2 H(+) + NADH(2-) + L-histidine zwitterion | intracellular | 1.1.1.23 | Halhy_3418 or MetaCyc_GI21_3450_MONOMER | -
Imidazole acetaldehyde:NAD+ oxidoreductase | 2 H(+) + NADH(2-) + imidazole-4-acetate <-> imidazole-4-acetaldehyde + H2O + NAD(+) | intracellular | 1.2.1.3 | Halhy_3783 or Halhy_4468 or MetaCyc_GI21_4160_MONOMER | -
L-Histidinol:NAD+ oxidoreductase | H(+) + NADH(2-) + L-histidinal <-> L-histidinol(1+) + NAD(+) | intracellular | 1.1.1.23 | Halhy_3418 or MetaCyc_GI21_3450_MONOMER | -
L-Histidinol-phosphate phosphohydrolase | L-histidinol(1+) + phosphate <-> L-histidinol phosphate(1-) + H2O | intracellular | 3.1.3.15 | Halhy_3420 or MetaCyc_GI21_371_MONOMER or MetaCyc_GI21_3452_MONOMER | -
N-Methylhistamine:oxygen oxidoreductase (deaminating) (copper-containing) | H2O + N(tele)-methylhistaminium + dioxygen <-> NH4(+) + hydrogen peroxide + 1-methylimidazole-4-acetaldehyde | intracellular | 1.4.3.4 | Halhy_0154 or Halhy_4666 | -
R04558 | H(+) + D-erythro-1-(imidazol-4-yl)glycerol 3-phosphate(2-) + 5-amino-1-(5-phospho-D-ribosyl)imidazole-4-carboxamide(2-) + L-glutamate <-> 5-[(5-phospho-1-deoxy-D-ribulos-1-ylimino)methylamino]-1-(5-phospho-D-ribosyl)imidazole-4-carboxamide + L-glutamine zwitterion | intracellular | 2.4.2.-, 4.1.3.- | Halhy_3423 or Halhy_3421 or MetaCyc_GI21_3453_MONOMER | -
N-(5'-Phospho-D-ribosylformimino)-5-amino-1- (5''-phospho-D-ribosyl)-4-imidazolecarboxamide ketol-isomerase | 1-(5-phospho-D-ribosyl)-5-[(5-phospho-D-ribosylamino)methylideneamino]imidazole-4-carboxamide(4-) <-> 5-[(5-phospho-1-deoxy-D-ribulos-1-ylimino)methylamino]-1-(5-phospho-D-ribosyl)imidazole-4-carboxamide | intracellular | 5.3.1.16 | Halhy_3422 or MetaCyc_GI21_3454_MONOMER or MetaCyc_GI21_3455_MONOMER | -
4,5-Dihydro-4-oxo-5-imidazolepropanoate hydro-lyase | H(+) + 4-Imidazolone-5-propanoate <-> H(+) + H2O + trans-urocanate | intracellular | 4.2.1.49 | Halhy_2979 or MetaCyc_GI21_3004_MONOMER | -
1-(5-phospho-D-ribosyl)-ATP:diphosphate phospho-alpha-D-ribosyl-transferase | ATP + 5-phosphoribosyl diphosphate <-> diphosphate(3-) + 1-(5-phospho-D-ribosyl)-ATP | intracellular | 2.4.2.17 | Halhy_3417 or MetaCyc_GI21_3449_MONOMER | -
Phosphoribosyl-ATP pyrophosphohydrolase | H(+) + diphosphate(3-) + 1-(5-phosphoribosyl)-5'-AMP <-> 1-(5-phospho-D-ribosyl)-ATP + H2O | intracellular | 3.6.1.31 | Halhy_3812 or MetaCyc_GI21_3450_MONOMER | -
D-erythro-1-(Imidazol-4-yl)glycerol 3-phosphate hydro-lyase | 3-(imidazol-4-yl)-2-oxopropyl phosphate(2-) + H2O <-> D-erythro-1-(imidazol-4-yl)glycerol 3-phosphate(2-) | intracellular | 4.2.1.19 | Halhy_3420 or MetaCyc_GI21_3452_MONOMER | -
1-(5-phospho-D-ribosyl)-AMP 1,6-hydrolase | 1-(5-phospho-D-ribosyl)-5-[(5-phospho-D-ribosylamino)methylideneamino]imidazole-4-carboxamide(4-) <-> 1-(5-phosphoribosyl)-5'-AMP + H2O | intracellular | 3.5.4.19 | Halhy_3812 or MetaCyc_GI21_3450_MONOMER | -
R04282 | H(+) + H2O + 4-Imidazolone-5-propanoate <-> H(+) + formyl-isoglutamine | intracellular | - | - | -

Genes: Halhy_2977, Halhy_2906, MetaCyc_GI21_3002_MONOMER, MetaCyc_GI21_2931_MONOMER, Halhy_2978, MetaCyc_GI21_3003_MONOMER, Halhy_2979, MetaCyc_GI21_3004_MONOMER, Halhy_2980, MetaCyc_GI21_3005_MONOMER, Halhy_3783, Halhy_4468, MetaCyc_GI21_4160_MONOMER, Halhy_0154, Halhy_4666, Halhy_3417, MetaCyc_GI21_3449_MONOMER, Halhy_3418, MetaCyc_GI21_3450_MONOMER, Halhy_3420, MetaCyc_GI21_371_MONOMER, MetaCyc_GI21_3452_MONOMER, Halhy_3197, Halhy_3419, Halhy_5011, MetaCyc_GI21_3228_MONOMER, MetaCyc_GI21_3451_MONOMER, MetaCyc_GI21_5058_MONOMER, Halhy_3422, MetaCyc_GI21_3454_MONOMER, MetaCyc_GI21_3455_MONOMER, Halhy_3812, Halhy_3423, Halhy_3421, MetaCyc_GI21_3453_MONOMER